A KEGG organism pathway
Organism: Xanthomonas campestris pv. raphani (Prokaryotes > Bacteria > other Gammaproteobacteria > Xanthomonas)
The steps and any description are KEGG's general ones. This genome's genes are matched to them by orthology.

## Reaction sequence 1
1) alpha-D-Glucose => alpha-D-Glucose 6-phosphate. ATP + alpha-D-Glucose <=> ADP + alpha-D-Glucose 6-phosphate (R01786, EC 2.7.1.2). Catalysed by glucokinase: glk (XCR_3266), glk (XCR_3314), glk (XCR_2404).
2) alpha-D-Glucose 6-phosphate <=> D-Fructose 6-phosphate (R13199, EC 5.3.1.9). Catalysed by glucose-6-phosphate isomerase: pgi (XCR_2013).
3) D-Fructose 6-phosphate => D-Fructose 1,6-bisphosphate. ATP + D-Fructose 6-phosphate <=> ADP + D-Fructose 1,6-bisphosphate (R00756, EC 2.7.1.11). Catalysed by ATP-dependent phosphofructokinase / diphosphate-dependent phosphofructokinase: XCR_3636.
4) D-Fructose 1,6-bisphosphate <=> Glycerone phosphate + D-Glyceraldehyde 3-phosphate (R01068, EC 4.1.2.13). Catalysed by fructose-bisphosphate aldolase, class I: XCR_3526.
5) Glycerone phosphate <=> D-Glyceraldehyde 3-phosphate. D-Glyceraldehyde 3-phosphate <=> Glycerone phosphate (R01015, EC 5.3.1.1). Catalysed by triosephosphate isomerase (TIM): tpiA (XCR_2860).
6) D-Glyceraldehyde 3-phosphate <=> 3-Phospho-D-glyceroyl phosphate. D-Glyceraldehyde 3-phosphate + Orthophosphate + NAD+ <=> 3-Phospho-D-glyceroyl phosphate + NADH + H+ (R01061, EC 1.2.1.12). Catalysed by glyceraldehyde 3-phosphate dehydrogenase (phosphorylating): gap (XCR_3534).
7) 3-Phospho-D-glyceroyl phosphate <=> 3-Phospho-D-glycerate. ATP + 3-Phospho-D-glycerate <=> ADP + 3-Phospho-D-glyceroyl phosphate (R01512, EC 2.7.2.3). Catalysed by phosphoglycerate kinase: pgk (XCR_3530).
8) 3-Phospho-D-glycerate <=> 2-Phospho-D-glycerate. 2-Phospho-D-glycerate <=> 3-Phospho-D-glycerate (R01518, EC 5.4.2.11). Catalysed by 2,3-bisphosphoglycerate-dependent phosphoglycerate mutase: XCR_0918, XCR_3071.
9) 2-Phospho-D-glycerate <=> Phosphoenolpyruvate. 2-Phospho-D-glycerate <=> Phosphoenolpyruvate + H2O (R00658, EC 4.2.1.11). Catalysed by enolase 1/2/3: eno (XCR_1936).
10) Phosphoenolpyruvate => Pyruvate. ATP + Pyruvate <=> ADP + Phosphoenolpyruvate (R00200, EC 2.7.1.40). Catalysed by pyruvate kinase: pyk (XCR_3528).

## Reaction sequence 2
1) Pyruvate + Thiamin diphosphate => 2-(alpha-Hydroxyethyl)thiamine diphosphate. Pyruvate + Thiamin diphosphate <=> 2-(alpha-Hydroxyethyl)thiamine diphosphate + CO2 (R00014, EC 1.2.4.1). Catalysed by pyruvate dehydrogenase E1 component: XCR_3927.
2) 2-(alpha-Hydroxyethyl)thiamine diphosphate + Enzyme N6-(lipoyl)lysine <=> [Dihydrolipoyllysine-residue acetyltransferase] S-acetyldihydrolipoyllysine + Thiamin diphosphate (R03270, EC 1.2.4.1). Catalysed by pyruvate dehydrogenase E1 component: XCR_3927.
3) [Dihydrolipoyllysine-residue acetyltransferase] S-acetyldihydrolipoyllysine <=> Acetyl-CoA + Enzyme N6-(dihydrolipoyl)lysine. Acetyl-CoA + Enzyme N6-(dihydrolipoyl)lysine <=> CoA + [Dihydrolipoyllysine-residue acetyltransferase] S-acetyldihydrolipoyllysine (R02569, EC 2.3.1.12). Catalysed by pyruvate dehydrogenase E2 component (dihydrolipoyllysine-residue acetyltransferase): aceF (XCR_0694).
* Alternative to steps 1-3: Pyruvate => Acetyl-CoA. Pyruvate + CoA + NAD+ <=> Acetyl-CoA + CO2 + NADH + H+ (R00209, EC 1.2.1.104). Catalysed by pyruvate dehydrogenase E1 component: XCR_3927; dihydrolipoyl dehydrogenase: lpdA (XCR_0696), lpdA (XCR_1749); pyruvate dehydrogenase E2 component (dihydrolipoyllysine-residue acetyltransferase): aceF.
4) Enzyme N6-(dihydrolipoyl)lysine <=> Enzyme N6-(lipoyl)lysine. Enzyme N6-(dihydrolipoyl)lysine + NAD+ <=> Enzyme N6-(lipoyl)lysine + NADH + H+ (R07618, EC 1.8.1.4). Catalysed by dihydrolipoyl dehydrogenase: lpdA.

## Further reactions
* D-Fructose 1,6-bisphosphate => D-Fructose 6-phosphate. D-Fructose 1,6-bisphosphate + H2O <=> D-Fructose 6-phosphate + Orthophosphate (R00762, EC 3.1.3.11). Catalysed by fructose-1,6-bisphosphatase I: fbp (XCR_0110).
* alpha-D-Glucose <=> beta-D-Glucose (R01602, EC 5.1.3.3). Catalysed by aldose 1-epimerase: XCR_1428.
* beta-D-Glucose => beta-D-Glucose 6-phosphate. ATP + beta-D-Glucose <=> ADP + beta-D-Glucose 6-phosphate (R01600, EC 2.7.1.2). Catalysed by glucokinase: glk.
* alpha-D-Glucose 6-phosphate <=> beta-D-Glucose 6-phosphate (R02739, EC 5.1.3.15, 5.3.1.9). Catalysed by glucose-6-phosphate 1-epimerase: XCR_4493; glucose-6-phosphate isomerase: pgi.
* alpha-D-Glucose 6-phosphate <=> beta-D-Fructose 6-phosphate (R02740, EC 5.3.1.9). Catalysed by glucose-6-phosphate isomerase: pgi.
* D-Fructose 6-phosphate <=> D-Fructose 1,6-bisphosphate. Diphosphate + D-Fructose 6-phosphate <=> Orthophosphate + D-Fructose 1,6-bisphosphate (R00764, EC 2.7.1.90). Catalysed by ATP-dependent phosphofructokinase / diphosphate-dependent phosphofructokinase: XCR_3636.
* Pyruvate <=> Phosphoenolpyruvate. ATP + Pyruvate + H2O <=> AMP + Phosphoenolpyruvate + Orthophosphate (R00199, EC 2.7.9.2). Catalysed by pyruvate, water dikinase: ppsA (XCR_2435).
* Acetate => Acetyl-CoA. ATP + Acetate + CoA <=> AMP + Diphosphate + Acetyl-CoA (R00235, EC 6.2.1.1). Catalysed by acetyl-CoA synthetase: acsA (XCR_0194).
* Acetaldehyde <=> Acetate. Acetaldehyde + NAD+ + H2O <=> Acetate + NADH + H+ (R00710, EC 1.2.1.3). Catalysed by aldehyde dehydrogenase (NAD+): XCR_0989.
* Acetaldehyde <=> Acetate. Acetaldehyde + NADP+ + H2O <=> Acetate + NADPH + H+ (R00711, EC 1.2.1.-). Catalysed by aldehyde dehydrogenase: XCR_0117.
* Ethanol <=> Acetaldehyde. Ethanol + NADP+ <=> Acetaldehyde + NADPH + H+ (R00746, EC 1.1.1.2). Catalysed by alcohol dehydrogenase (NADP+): XCR_0037, XCR_1299.
* Ethanol <=> Acetaldehyde. Ethanol + NAD+ <=> Acetaldehyde + NADH + H+ (R00754, EC 1.1.1.1). Catalysed by S-(hydroxymethyl)glutathione dehydrogenase / alcohol dehydrogenase: XCR_3725, XCR_3811.
* D-Glucose 1-phosphate => alpha-D-Glucose. D-Glucose 1-phosphate + H2O <=> alpha-D-Glucose + Orthophosphate (R00947, EC 3.1.3.10). Catalysed by glucose-1-phosphatase: XCR_3622.
* D-Glucose 1-phosphate <=> alpha-D-Glucose 6-phosphate (R00959, EC 5.4.2.2). Catalysed by phosphomannomutase / phosphoglucomutase: XCR_0432, XCR_0775.

Name of this pathway: Glycolysis / Gluconeogenesis - Xanthomonas campestris pv. raphani
KEGG pathway xcp00010
Class: Metabolism > Carbohydrate metabolism

Glycolysis is the process of converting glucose into pyruvate and generating small amounts of ATP (energy) and NADH (reducing power). It is a central pathway that produces important precursor metabolites: six-carbon compounds of glucose-6P and fructose-6P and three-carbon compounds of glycerone-P, glyceraldehyde-3P, glycerate-3P, phosphoenolpyruvate, and pyruvate. Acetyl-CoA, another important precursor metabolite, is produced by oxidative decarboxylation of pyruvate. When the enzyme genes of this pathway are examined in completely sequenced genomes, the reaction steps of three-carbon compounds from glycerone-P to pyruvate form a conserved core module, which is found in almost all organisms and which sometimes contains operon structures in bacterial genomes. Gluconeogenesis is a synthesis pathway of glucose from noncarbohydrate precursors. It is essentially a reversal of glycolysis with minor variations of alternative paths.

## Modules complete in this genome
* Glycolysis, core module involving three-carbon compounds (M00002)
* Glycolysis (Embden-Meyerhof pathway), glucose => pyruvate (M00001)
* Pyruvate oxidation, pyruvate => acetyl-CoA (M00307)
